adeninyl adenosylcobamide biosynthesis from adenosylcobinamide-GDP in Pseudomonas putida KT2440
Subsystem of Generated from BioCyc Pathway/Genome Database (SystemsBioinformatics/pub-data), a genome-scale metabolic model of Pseudomonas putida KT2440. It holds 3 reactions and 3 genes.

reaction | equation | compartment | EC | gene rule | PMID
RXN-19295 | beta-nicotinate D-ribonucleotide + adenine → adenine ribotide phosphate + nicotinate + H+ | CCO-CYTOSOL | 2.4.2.21 | PP_1679 | -
RXN-19308 | adenine ribotide phosphate + adenosylcobinamide-GDP → Coalpha-[alpha-(adenin-9-yl)]-Cobeta-adenosylcobamide 5'-phosphate + GMP + H+ | CCO-CYTOSOL | 2.7.8.26 | PP_1681 | -
RXN-19310 | Coalpha-[alpha-(adenin-9-yl)]-Cobeta-adenosylcobamide 5'-phosphate + H2O → Coalpha-[alpha-(adenin-7-yl)]-Cobeta-adenosylcobamide + phosphate | CCO-CYTOSOL | 3.1.3.73 | PP_1680 | -

Genes: PP_1681, PP_1680, PP_1679